Leukotriene metabolism in Homo sapiens (part 2 of 2)
Subsystem of blankName (saracardoso/Metabolic_Models), a genome-scale metabolic model of Homo sapiens. It holds 169 reactions and 205 genes.

82. MAR01163, EC 4.2.1.17
   5-oxo-12(R)-hydroxy-eicosa-(2E,8E,10E,14Z)-tetraenoyl-CoA + H2O -> 3(S),12(R)-dihydroxy-5-oxo-eicosa-(8E,10E,14Z)-trienoyl-CoA  (mitochondria)
   Genes: HADHA and EHHADH and ECHS1
   Evidence: PMID 7649996
   MetaNetX MNXR103876

83. MAR01165, EC 1.1.1.35, 1.1.1.211
   3(S),12(R)-dihydroxy-5-oxo-eicosa-(8E,10E,14Z)-trienoyl-CoA + NAD+ -> 3,5-dioxo-12(R)-hydroxy-eicosa-(8E,10E,14Z)-trienoyl-CoA + H+ + NADH  (mitochondria)
   Genes: HSD17B10 and HADHA and HADH
   Evidence: PMID 7649996
   MetaNetX MNXR103877

84. MAR01167, EC 2.3.1.16, 1.1.1.211
   3,5-dioxo-12(R)-hydroxy-eicosa-(8E,10E,14Z)-trienoyl-CoA + CoA -> 3-oxo-10(R)-hydroxy-octadeca-(6E,8E,12Z)-trienoyl-CoA + acetyl-CoA  (mitochondria)
   Genes: HADHA and HADHB and ACAA2
   Evidence: PMID 7649996
   MetaNetX MNXR103875

85. MAR01170, EC 3.1.2.2
   3-oxo-10(R)-hydroxy-octadeca-(6E,8E,12Z)-trienoyl-CoA + H2O -> 3-oxo-10(R)-hydroxy-octadeca-(6E,8E,12Z)-trienoate + CoA + H+  (mitochondria)
   Genes: ACOT7 or ACOT2 or BAAT or ACOT4 or ACOT1 or ACOT6
   Evidence: PMID 11673457
   MetaNetX MNXR103878

86. MAR01162, EC 1.3.3.6
   5-oxo-12(R)-hydroxy-eicosa-(8E,10E,14Z)-trienoyl-CoA + O2 -> 5-oxo-12(R)-hydroxy-eicosa-(2E,8E,10E,14Z)-tetraenoyl-CoA + H2O2  (peroxisome)
   Genes: ACOX3 or ACOX1
   Evidence: PMID 7649996
   MetaNetX MNXR103872

87. MAR01164, EC 4.2.1.17
   5-oxo-12(R)-hydroxy-eicosa-(2E,8E,10E,14Z)-tetraenoyl-CoA + H2O -> 3(S),12(R)-dihydroxy-5-oxo-eicosa-(8E,10E,14Z)-trienoyl-CoA  (peroxisome)
   Genes: HADHA and EHHADH and ECI1 and ECI2
   Evidence: PMID 7649996
   MetaNetX MNXR103876

88. MAR01166, EC 1.1.1.35, 1.1.1.211
   3(S),12(R)-dihydroxy-5-oxo-eicosa-(8E,10E,14Z)-trienoyl-CoA + NAD+ -> 3,5-dioxo-12(R)-hydroxy-eicosa-(8E,10E,14Z)-trienoyl-CoA + H+ + NADH  (peroxisome)
   Genes: ACAA1 and EHHADH and HSD17B4
   Evidence: PMID 7649996
   MetaNetX MNXR103877

89. MAR01168, EC 2.3.1.16
   3,5-dioxo-12(R)-hydroxy-eicosa-(8E,10E,14Z)-trienoyl-CoA + CoA -> 3-oxo-10(R)-hydroxy-octadeca-(6E,8E,12Z)-trienoyl-CoA + acetyl-CoA  (peroxisome)
   Genes: ACAA1 and MYO5B
   Evidence: PMID 7649996
   MetaNetX MNXR103875

90. MAR01171, EC 3.1.2.2
   3-oxo-10(R)-hydroxy-octadeca-(6E,8E,12Z)-trienoyl-CoA + H2O -> 3-oxo-10(R)-hydroxy-octadeca-(6E,8E,12Z)-trienoate + CoA + H+  (peroxisome)
   Genes: ACOT7 or ACOT2 or BAAT or ACOT4 or ACOT1 or ACOT6
   Evidence: PMID 11673457
   MetaNetX MNXR103878

91. MAR01186
   5-oxo-(6E)-12-epi-LTB4 <-> 5-oxo-12-HETE  (cytosol)
   Evidence: PMID 1326548, 7929234

92. MAR01190, EC 1.1.1.184
   5-oxo-(6E)-12-epi-LTB4 + H+ + NADPH <-> 6-trans-12-epi-LTB4 + NADP+  (cytosol)
   Genes: DHRS4 or CBR1 or CBR3
   Evidence: PMID 9694844

93. MAR01191, EC 1.1.1.184
   5-oxo-(6E)-12-epi-LTB4 + H+ + NADPH <-> 6-trans-12-epi-LTB4 + NADP+  (mitochondria)
   Genes: DHRS4 or CBR1 or CBR3
   Evidence: PMID 9694844

94. MAR01192, EC 1.1.1.184
   5-oxo-(6E)-12-epi-LTB4 + H+ + NADPH <-> 6-trans-12-epi-LTB4 + NADP+  (peroxisome)
   Genes: DHRS4 or CBR1 or CBR3
   Evidence: PMID 9694844

95. MAR01193, EC 1.14.14.1
   5-oxo-(6E)-12-epi-LTB4 + H+ + NADPH <-> 6,7-dihydro-5-oxo-12-epi-LTB4 + NADP+  (cytosol)
   Genes: CYP3A43 or CYP2D6 or CYP3A5 or CYP2C18 or CYP2E1 or CYP2J2 or CYP19A1 or CYP1B1 or CYP2C9 or CYP2C8 or CYP1A1 or CYP1A2 or CYP4B1 or CYP2U1 or CYP3A4 or CYP3A7 or CYP2C19 or CYP2S1 or CYP4F11 or CYP4Z1 or CYP4F12 or CYP4X1 or CYP4F8 or CYP2B6 or CYP2F1 or CYP2A13 or CYP2A7 or CYP2A6 or CYP3A7-CYP3A51P
   Evidence: PMID 9694844

96. MAR01197
   6,7-dihydro-12-epi-LTB4 + NADP+ <-> 6,7-dihydro-5-oxo-12-epi-LTB4 + H+ + NADPH  (cytosol)

97. MAR01200, EC 6.2.1.3
   5-oxo-12(S)-hydroxy-eicosa-(8E,10E,14Z)-trienoyl-CoA + AMP + PPi <-> 6,7-dihydro-5-oxo-12-epi-LTB4 + ATP + CoA  (cytosol)
   Genes: ACSL4 or ACSBG1 or ACSL3 or ACSBG2 or SLC27A2 or ACSL1 or ACSL6 or ACSL5 or MEIKIN
   Evidence: PMID 9784915
   MetaNetX MNXR103884

98. MAR01194, EC 1.14.14.1
   5-oxo-(6E)-12-epi-LTB4 + H+ + NADPH <-> 6,7-dihydro-5-oxo-12-epi-LTB4 + NADP+  (mitochondria)
   Genes: CYP3A43 or CYP2D6 or CYP3A5 or CYP2C18 or CYP2E1 or CYP2J2 or CYP19A1 or CYP1B1 or CYP2C9 or CYP2C8 or CYP1A1 or CYP1A2 or CYP4B1 or CYP2U1 or CYP3A4 or CYP3A7 or CYP2C19 or CYP2S1 or CYP4F11 or CYP4Z1 or CYP4F12 or CYP4X1 or CYP4F8 or CYP2B6 or CYP2F1 or CYP2A13 or CYP2A7 or CYP2A6 or CYP3A7-CYP3A51P
   Evidence: PMID 9694844

99. MAR01198
   6,7-dihydro-12-epi-LTB4 + NADP+ <-> 6,7-dihydro-5-oxo-12-epi-LTB4 + H+ + NADPH  (mitochondria)

100. MAR01201, EC 6.2.1.3
   5-oxo-12(S)-hydroxy-eicosa-(8E,10E,14Z)-trienoyl-CoA + AMP + PPi <-> 6,7-dihydro-5-oxo-12-epi-LTB4 + ATP + CoA  (mitochondria)
   Genes: ACSL4 or ACSBG1 or ACSL3 or ACSBG2 or SLC27A2 or ACSL1 or ACSL6 or ACSL5 or MEIKIN
   Evidence: PMID 9784915
   MetaNetX MNXR103884

101. MAR01195, EC 1.14.14.1
   5-oxo-(6E)-12-epi-LTB4 + H+ + NADPH <-> 6,7-dihydro-5-oxo-12-epi-LTB4 + NADP+  (endoplasmic reticulum)
   Genes: CYP3A43 or CYP2D6 or CYP3A5 or CYP2C18 or CYP2E1 or CYP2J2 or CYP19A1 or CYP1B1 or CYP2C9 or CYP2C8 or CYP1A1 or CYP1A2 or CYP4B1 or CYP2U1 or CYP3A4 or CYP3A7 or CYP2C19 or CYP2S1 or CYP4F11 or CYP4Z1 or CYP4F12 or CYP4X1 or CYP4F8 or CYP2B6 or CYP2F1 or CYP2A13 or CYP2A7 or CYP2A6 or CYP3A7-CYP3A51P
   Evidence: PMID 9694844

102. MAR01202, EC 6.2.1.3
   5-oxo-12(S)-hydroxy-eicosa-(8E,10E,14Z)-trienoyl-CoA + AMP + PPi <-> 6,7-dihydro-5-oxo-12-epi-LTB4 + ATP + CoA  (endoplasmic reticulum)
   Genes: ACSL4 or ACSBG1 or ACSL3 or ACSBG2 or SLC27A2 or ACSL1 or ACSL6 or ACSL5 or MEIKIN
   Evidence: PMID 9784915
   MetaNetX MNXR103884

103. MAR01196, EC 1.14.14.1
   5-oxo-(6E)-12-epi-LTB4 + H+ + NADPH <-> 6,7-dihydro-5-oxo-12-epi-LTB4 + NADP+  (peroxisome)
   Genes: CYP3A43 or CYP2D6 or CYP3A5 or CYP2C18 or CYP2E1 or CYP2J2 or CYP19A1 or CYP1B1 or CYP2C9 or CYP2C8 or CYP1A1 or CYP1A2 or CYP4B1 or CYP2U1 or CYP3A4 or CYP3A7 or CYP2C19 or CYP2S1 or CYP4F11 or CYP4Z1 or CYP4F12 or CYP4X1 or CYP4F8 or CYP2B6 or CYP2F1 or CYP2A13 or CYP2A7 or CYP2A6 or CYP3A7-CYP3A51P
   Evidence: PMID 9694844

104. MAR01199
   6,7-dihydro-12-epi-LTB4 + NADP+ <-> 6,7-dihydro-5-oxo-12-epi-LTB4 + H+ + NADPH  (peroxisome)

105. MAR01203, EC 6.2.1.3
   5-oxo-12(S)-hydroxy-eicosa-(8E,10E,14Z)-trienoyl-CoA + AMP + PPi <-> 6,7-dihydro-5-oxo-12-epi-LTB4 + ATP + CoA  (peroxisome)
   Genes: ACSL4 or ACSBG1 or ACSL3 or ACSBG2 or SLC27A2 or ACSL1 or ACSL6 or ACSL5 or MEIKIN
   Evidence: PMID 9784915
   MetaNetX MNXR103884

106. MAR01204, EC 1.3.3.6
   5-oxo-12(S)-hydroxy-eicosa-(8E,10E,14Z)-trienoyl-CoA + O2 -> 5-oxo-12(S)-hydroxy-eicosa-(2E,8E,10E,14Z)-tetraenoyl-CoA + H2O2  (mitochondria)
   Genes: ACOX3 or ACOX1
   Evidence: PMID 7649996
   MetaNetX MNXR103880

107. MAR01206, EC 4.2.1.17
   5-oxo-12(S)-hydroxy-eicosa-(2E,8E,10E,14Z)-tetraenoyl-CoA + H2O -> 3(S),12(S)-dihydroxy-5-oxo-eicosa-(8E,10E,14Z)-trienoyl-CoA  (mitochondria)
   Genes: HADHA and EHHADH and ECHS1
   Evidence: PMID 7649996
   MetaNetX MNXR103883

108. MAR01208, EC 1.1.1.35, 1.1.1.211
   3(S),12(S)-dihydroxy-5-oxo-eicosa-(8E,10E,14Z)-trienoyl-CoA + NAD+ -> 3,5-dioxo-12(S)-hydroxy-eicosa-(8E,10E,14Z)-trienoyl-CoA + H+ + NADH  (mitochondria)
   Genes: HSD17B10 and HADHA and HADH
   Evidence: PMID 7649996
   MetaNetX MNXR103879

109. MAR01210, EC 2.3.1.16, 1.1.1.211
   3,5-dioxo-12(S)-hydroxy-eicosa-(8E,10E,14Z)-trienoyl-CoA + CoA -> 3-oxo-10(S)-hydroxy-octadeca-(6E,8E,12Z)-trienoyl-CoA + acetyl-CoA  (mitochondria)
   Genes: HADHA and HADHB and ACAA2
   Evidence: PMID 7649996
   MetaNetX MNXR103881

110. MAR01212, EC 3.1.2.2
   3-oxo-10(S)-hydroxy-octadeca-(6E,8E,12Z)-trienoyl-CoA + H2O -> 3-oxo-10(S)-hydroxy-octadeca-(6E,8E,12Z)-trienoate + CoA + H+  (mitochondria)
   Genes: ACOT7 or ACOT2 or BAAT or ACOT4 or ACOT1 or ACOT6
   Evidence: PMID 11673457
   MetaNetX MNXR103882

111. MAR01205, EC 1.3.3.6
   5-oxo-12(S)-hydroxy-eicosa-(8E,10E,14Z)-trienoyl-CoA + O2 -> 5-oxo-12(S)-hydroxy-eicosa-(2E,8E,10E,14Z)-tetraenoyl-CoA + H2O2  (peroxisome)
   Genes: ACOX3 or ACOX1
   Evidence: PMID 7649996
   MetaNetX MNXR103880

112. MAR01207, EC 4.2.1.17
   5-oxo-12(S)-hydroxy-eicosa-(2E,8E,10E,14Z)-tetraenoyl-CoA + H2O -> 3(S),12(S)-dihydroxy-5-oxo-eicosa-(8E,10E,14Z)-trienoyl-CoA  (peroxisome)
   Genes: HADHA and EHHADH and ECI1 and ECI2
   Evidence: PMID 7649996
   MetaNetX MNXR103883

113. MAR01209, EC 1.1.1.35, 1.1.1.211
   3(S),12(S)-dihydroxy-5-oxo-eicosa-(8E,10E,14Z)-trienoyl-CoA + NAD+ -> 3,5-dioxo-12(S)-hydroxy-eicosa-(8E,10E,14Z)-trienoyl-CoA + H+ + NADH  (peroxisome)
   Genes: ACAA1 and EHHADH and HSD17B4
   Evidence: PMID 7649996
   MetaNetX MNXR103879

114. MAR01211, EC 2.3.1.16
   3,5-dioxo-12(S)-hydroxy-eicosa-(8E,10E,14Z)-trienoyl-CoA + CoA -> 3-oxo-10(S)-hydroxy-octadeca-(6E,8E,12Z)-trienoyl-CoA + acetyl-CoA  (peroxisome)
   Genes: ACAA1 and MYO5B
   Evidence: PMID 7649996
   MetaNetX MNXR103881

115. MAR01213, EC 3.1.2.2
   3-oxo-10(S)-hydroxy-octadeca-(6E,8E,12Z)-trienoyl-CoA + H2O -> 3-oxo-10(S)-hydroxy-octadeca-(6E,8E,12Z)-trienoate + CoA + H+  (peroxisome)
   Genes: ACOT7 or ACOT2 or BAAT or ACOT4 or ACOT1 or ACOT6
   Evidence: PMID 11673457
   MetaNetX MNXR103882

116. MAR01245, EC 1.1.1.184
   20-COOH-10,11-dihydro-LTB4 + NADP+ -> 20-COOH-LTB4 + H+ + NADPH  (mitochondria)
   Genes: DHRS4 or CBR1 or CBR3
   Evidence: PMID 9862787, 8847485
   MetaNetX MNXR103987

117. MAR01133, EC 1.2.1.3
   20-COOH-LTB4 + 2 H+ + NADH -> 20-oxo-LTB4 + H2O + NAD+  (mitochondria)
   Genes: ALDH3A2 or ALDH2 or ALDH1B1 or ALDH9A1 or ALDH7A1
   Evidence: PMID 9799565, 9862787, 11368003
   MetaNetX MNXR103766 Closed in the default model.

118. MAR01247
   20-COOH-LTB4 + CoA + FAD + H2O + NAD+ -> 18-COOH-LTB4 + acetyl-CoA + FADH2 + H+ + NADH  (mitochondria)

119. MAR01249, EC 6.2.1.3
   20-COOH-LTB4 + ATP + CoA <-> 20-CoA-20-oxo-LTB4 + AMP + PPi  (mitochondria)
   Genes: ACSL4 or ACSBG1 or ACSL3 or ACSBG2 or SLC27A2 or ACSL1 or ACSL6 or ACSL5 or MEIKIN
   Evidence: PMID 9784915
   MetaNetX MNXR103965

120. MAR01253, EC 1.3.3.6
   20-CoA-20-oxo-LTB4 + O2 -> (18E)-20-oxo-20-CoA-LTB4 + H2O2  (mitochondria)
   Genes: ACOX3 or ACOX1
   Evidence: PMID 12054595
   MetaNetX MNXR103964

121. MAR01255, EC 4.2.1.17
   (18E)-20-oxo-20-CoA-LTB4 + H2O -> 20-CoA-20-oxo-18r-hydroxy-LTB4  (mitochondria)
   Genes: HADHA and EHHADH and ECHS1
   Evidence: PMID 12054595
   MetaNetX MNXR103966

122. MAR01257, EC 1.1.1.35, 1.1.1.211
   20-CoA-20-oxo-18r-hydroxy-LTB4 + NAD+ -> 18,20-dioxo-20-CoA-LTB4 + H+ + NADH  (mitochondria)
   Genes: HSD17B10 and HADHA and HADH
   Evidence: PMID 12054595
   MetaNetX MNXR103967

123. MAR01259, EC 2.3.1.16, 1.1.1.211
   18,20-dioxo-20-CoA-LTB4 + CoA -> 18-CoA-18-oxo-dinor-LTB4 + acetyl-CoA  (mitochondria)
   Genes: HADHA and HADHB and ACAA2
   Evidence: PMID 12054595
   MetaNetX MNXR103962

124. MAR01261, EC 3.1.2.2
   18-CoA-18-oxo-dinor-LTB4 + H2O -> CoA + H+ + omega-carboxy-trinor-LTB4  (mitochondria)
   Genes: ACOT7 or ACOT2 or BAAT or ACOT4 or ACOT1 or ACOT6
   Evidence: PMID 11673457
   MetaNetX MNXR103963

125. MAR01246, EC 1.1.1.184
   20-COOH-10,11-dihydro-LTB4 + NADP+ -> 20-COOH-LTB4 + H+ + NADPH  (peroxisome)
   Genes: DHRS4 or CBR1 or CBR3
   Evidence: PMID 9862787, 8847485
   MetaNetX MNXR103987

126. MAR01251, EC 6.2.1.3
   20-COOH-LTB4 + ATP + CoA <-> 20-CoA-20-oxo-LTB4 + AMP + PPi  (peroxisome)
   Genes: ACSL4 or ACSBG1 or ACSL3 or ACSBG2 or SLC27A2 or ACSL1 or ACSL6 or ACSL5 or MEIKIN
   Evidence: PMID 9784915
   MetaNetX MNXR103965

127. MAR01254, EC 1.3.3.6
   20-CoA-20-oxo-LTB4 + O2 -> (18E)-20-oxo-20-CoA-LTB4 + H2O2  (peroxisome)
   Genes: ACOX3 or ACOX1
   Evidence: PMID 12054595
   MetaNetX MNXR103964

128. MAR01256, EC 4.2.1.17
   (18E)-20-oxo-20-CoA-LTB4 + H2O -> 20-CoA-20-oxo-18r-hydroxy-LTB4  (peroxisome)
   Genes: HADHA and EHHADH and ECI1 and ECI2
   Evidence: PMID 12054595
   MetaNetX MNXR103966

129. MAR01258, EC 1.1.1.35, 1.1.1.211
   20-CoA-20-oxo-18r-hydroxy-LTB4 + NAD+ -> 18,20-dioxo-20-CoA-LTB4 + H+ + NADH  (peroxisome)
   Genes: ACAA1 and EHHADH and HSD17B4
   Evidence: PMID 12054595
   MetaNetX MNXR103967

130. MAR01260, EC 2.3.1.16
   18,20-dioxo-20-CoA-LTB4 + CoA -> 18-CoA-18-oxo-dinor-LTB4 + acetyl-CoA  (peroxisome)
   Genes: ACAA1 and MYO5B
   Evidence: PMID 12054595
   MetaNetX MNXR103962

131. MAR01262, EC 3.1.2.2
   18-CoA-18-oxo-dinor-LTB4 + H2O -> CoA + H+ + omega-carboxy-trinor-LTB4  (peroxisome)
   Genes: ACOT7 or ACOT2 or BAAT or ACOT4 or ACOT1 or ACOT6
   Evidence: PMID 11673457
   MetaNetX MNXR103963

132. MAR01250, EC 6.2.1.3
   20-COOH-LTB4 + ATP + CoA -> 20-CoA-20-oxo-LTB4 + AMP + PPi  (endoplasmic reticulum)
   Genes: ACSL4 or ACSBG1 or ACSL3 or ACSBG2 or SLC27A2 or ACSL1 or ACSL6 or ACSL5 or MEIKIN
   Evidence: PMID 9784915
   MetaNetX MNXR103965 Closed in the default model.

133. MAR01263, EC 6.2.1.3
   10,11-dihydro-LTB4-CoA + AMP + PPi -> 10,11-dihydro-LTB4 + ATP + CoA  (cytosol)
   Genes: ACSL4 or ACSBG1 or ACSL3 or ACSBG2 or SLC27A2 or ACSL1 or ACSL6 or ACSL5 or MEIKIN
   Evidence: PMID 9784915
   MetaNetX MNXR103910 Closed in the default model.

134. MAR01264, EC 6.2.1.3
   10,11-dihydro-LTB4-CoA + AMP + PPi -> 10,11-dihydro-LTB4 + ATP + CoA  (mitochondria)
   Genes: ACSL4 or ACSBG1 or ACSL3 or ACSBG2 or SLC27A2 or ACSL1 or ACSL6 or ACSL5 or MEIKIN
   Evidence: PMID 9784915
   MetaNetX MNXR103911 Closed in the default model.

135. MAR01265, EC 6.2.1.3
   10,11-dihydro-LTB4-CoA + AMP + PPi -> 10,11-dihydro-LTB4 + ATP + CoA  (endoplasmic reticulum)
   Genes: ACSL4 or ACSBG1 or ACSL3 or ACSBG2 or SLC27A2 or ACSL1 or ACSL6 or ACSL5 or MEIKIN
   Evidence: PMID 9784915
   MetaNetX MNXR103911 Closed in the default model.

136. MAR01235, EC 1.14.13.30
   10,11-dihydro-LTB4 + H+ + NADPH + O2 -> 20-OH-10,11-dihydro-LTB4 + H2O + NADP+  (endoplasmic reticulum)
   Genes: CYP4F11 or CYP4F22 or CYP4F2 or CYP4F8 or CYP4F3
   Evidence: PMID 9862787, 8244977
   MetaNetX MNXR103902 Closed in the default model.

137. MAR01237, EC 1.14.13.30
   20-OH-10,11-dihydro-LTB4 + H+ + NADPH + O2 -> 10,11-dihydro-20-dihydroxy-LTB4 + H2O + NADP+  (endoplasmic reticulum)
   Genes: CYP4F11 or CYP4F22 or CYP4F2 or CYP4F8 or CYP4F3
   Evidence: PMID 9862787, 8244977
   MetaNetX MNXR103904 Closed in the default model.

138. MAR01239, EC 1.14.13.30
   10,11-dihydro-20-dihydroxy-LTB4 + H+ + NADPH + O2 -> 10,11-dihydro-20-trihydroxy-LTB4 + H2O + NADP+  (endoplasmic reticulum)
   Genes: CYP4F11 or CYP4F22 or CYP4F2 or CYP4F8 or CYP4F3
   Evidence: PMID 9862787, 8244977
   MetaNetX MNXR103903 Closed in the default model.

139. MAR01266, EC 6.2.1.3
   10,11-dihydro-LTB4-CoA + AMP + PPi -> 10,11-dihydro-LTB4 + ATP + CoA  (peroxisome)
   Genes: ACSL4 or ACSBG1 or ACSL3 or ACSBG2 or SLC27A2 or ACSL1 or ACSL6 or ACSL5 or MEIKIN
   Evidence: PMID 9784915
   MetaNetX MNXR103911 Closed in the default model.

140. MAR01270, EC 1.3.3.6
   10,11-dihydro-LTB4-CoA + O2 -> 5(S),12(R)-dihydroxy-eicosa-2,8-trans-6,14-cis-tetraenoyl-CoA + H2O2  (mitochondria)
   Genes: ACOX3 or ACOX1
   Evidence: PMID 11368003, 9862787
   MetaNetX MNXR103909

141. MAR01272, EC 4.2.1.17
   5(S),12(R)-dihydroxy-eicosa-2,8-trans-6,14-cis-tetraenoyl-CoA + H2O -> 3(S),5(S),12(R)-trihydroxy-eicosa-8-trans-6,14-cis-trienoyl-CoA  (mitochondria)
   Genes: HADHA and EHHADH and ECHS1
   Evidence: PMID 11368003, 9862787
   MetaNetX MNXR103912

142. MAR01274, EC 1.1.1.35, 1.1.1.211
   3(S),5(S),12(R)-trihydroxy-eicosa-8-trans-6,14-cis-trienoyl-CoA + NAD+ -> 3-oxo-5(S),12(R)-dihydroxy-eicosa-8-trans-6,14-cis-trienoyl-CoA + H+ + NADH  (mitochondria)
   Genes: HSD17B10 and HADHA and HADH
   Evidence: PMID 11368003, 9862787
   MetaNetX MNXR103913

143. MAR01276, EC 2.3.1.16, 1.1.1.211
   3-oxo-5(S),12(R)-dihydroxy-eicosa-8-trans-6,14-cis-trienoyl-CoA + CoA -> 3(S),10(R)-OH-octadeca-6-trans-4,12-cis-trienoyl-CoA + acetyl-CoA  (mitochondria)
   Genes: HADHA and HADHB and ACAA2
   Evidence: PMID 9862787, 11368003
   MetaNetX MNXR103907

144. MAR01278, EC 3.1.2.2
   3(S),10(R)-OH-octadeca-6-trans-4,12-cis-trienoyl-CoA + H2O -> 3(S),10(R)-OH-octadeca-6-trans-4,12-cis-trienoate + CoA + H+  (mitochondria)
   Genes: ACOT7 or ACOT2 or BAAT or ACOT4 or ACOT1 or ACOT6
   Evidence: PMID 11673457
   MetaNetX MNXR103908

145. MAR01271, EC 1.3.3.6
   10,11-dihydro-LTB4-CoA + O2 -> 5(S),12(R)-dihydroxy-eicosa-2,8-trans-6,14-cis-tetraenoyl-CoA + H2O2  (peroxisome)
   Genes: ACOX3 or ACOX1
   Evidence: PMID 11368003, 9862787
   MetaNetX MNXR103909

146. MAR01273, EC 4.2.1.17
   5(S),12(R)-dihydroxy-eicosa-2,8-trans-6,14-cis-tetraenoyl-CoA + H2O -> 3(S),5(S),12(R)-trihydroxy-eicosa-8-trans-6,14-cis-trienoyl-CoA  (peroxisome)
   Genes: HADHA and EHHADH and ECI1 and ECI2
   Evidence: PMID 11368003, 9862787
   MetaNetX MNXR103912

147. MAR01275, EC 1.1.1.35, 1.1.1.211
   3(S),5(S),12(R)-trihydroxy-eicosa-8-trans-6,14-cis-trienoyl-CoA + NAD+ -> 3-oxo-5(S),12(R)-dihydroxy-eicosa-8-trans-6,14-cis-trienoyl-CoA + H+ + NADH  (peroxisome)
   Genes: ACAA1 and EHHADH and HSD17B4
   Evidence: PMID 11368003, 9862787
   MetaNetX MNXR103913

148. MAR01277, EC 2.3.1.16
   3-oxo-5(S),12(R)-dihydroxy-eicosa-8-trans-6,14-cis-trienoyl-CoA + CoA -> 3(S),10(R)-OH-octadeca-6-trans-4,12-cis-trienoyl-CoA + acetyl-CoA  (peroxisome)
   Genes: ACAA1 and MYO5B
   Evidence: PMID 9862787, 11368003
   MetaNetX MNXR103907

149. MAR01279, EC 3.1.2.2
   3(S),10(R)-OH-octadeca-6-trans-4,12-cis-trienoyl-CoA + H2O -> 3(S),10(R)-OH-octadeca-6-trans-4,12-cis-trienoate + CoA + H+  (peroxisome)
   Genes: ACOT7 or ACOT2 or BAAT or ACOT4 or ACOT1 or ACOT6
   Evidence: PMID 11673457
   MetaNetX MNXR103908

150. MAR01280, EC 1.1.1.184
   10,11-dihydro-12-epi-LTB4 + NADP+ -> 10,11-dihydro-12-oxo-LTB4 + H+ + NADPH  (cytosol)
   Genes: DHRS4 or CBR1 or CBR3 Closed in the default model.

151. MAR01281, EC 1.1.1.184
   10,11-dihydro-12-epi-LTB4 + NADP+ -> 10,11-dihydro-12-oxo-LTB4 + H+ + NADPH  (mitochondria)
   Genes: DHRS4 or CBR1 or CBR3 Closed in the default model.

152. MAR01285
   10,11-dihydro-12-epi-LTB4 -> 10,11-dihydro-LTB4  (cytosol)
   Evidence: PMID 9862787, 8244977
   MetaNetX MNXR103899 Closed in the default model.

153. MAR01287, EC 1.14.13.34
   H+ + leukotriene E4 + NADPH + O2 -> 20-hydroxy-LTE4 + H2O + NADP+  (peroxisome)
   Evidence: PMID 12054595
   KEGG R04256; MetaNetX MNXR103956, MNXR108763

154. MAR01288, EC 1.1.1.1
   20-hydroxy-LTE4 + NAD+ -> 20-oxo-LTE4 + H+ + NADH  (peroxisome)
   Genes: ADHFE1 or ADH6 or ADH1A or ADH7 or ADH1B or ADH5 or ADH4 or ADH1C
   Evidence: PMID 12054595
   MetaNetX MNXR103957

155. MAR01289, EC 1.2.1.3
   20-oxo-LTE4 + H2O + NAD+ -> 20-COOH-LTE4 + 2 H+ + NADH  (peroxisome)
   Genes: ALDH3A2 or ALDH2 or ALDH1B1 or ALDH9A1 or ALDH7A1
   Evidence: PMID 12054595
   MetaNetX MNXR103958

156. MAR01290, EC 6.2.1.3
   20-COOH-LTE4-CoA + AMP + PPi <-> 20-COOH-LTE4 + ATP + CoA  (peroxisome)
   Genes: ACSL4 or ACSBG1 or ACSL3 or ACSBG2 or SLC27A2 or ACSL1 or ACSL6 or ACSL5 or MEIKIN
   Evidence: PMID 9784915
   MetaNetX MNXR103979

157. MAR01291, EC 1.3.3.6
   20-COOH-LTE4-CoA + O2 -> (18E)-20-oxo-20-CoA-LTE4 + H2O2  (peroxisome)
   Genes: ACOX3 or ACOX1
   Evidence: PMID 12054595
   MetaNetX MNXR103978

158. MAR01292, EC 4.2.1.17
   (18E)-20-oxo-20-CoA-LTE4 + H2O -> 18(R)-hydroxy-20-oxo-20-CoA-LTE4  (peroxisome)
   Genes: HADHA and EHHADH and ECI1 and ECI2
   Evidence: PMID 12054595
   MetaNetX MNXR103980

159. MAR01293, EC 1.1.1.35, 1.1.1.211
   18(R)-hydroxy-20-oxo-20-CoA-LTE4 + NAD+ -> 20-COOH-18-oxo-LTE4-CoA + H+ + NADH  (peroxisome)
   Genes: ACAA1 and EHHADH and HSD17B4
   Evidence: PMID 12054595, 12054595
   MetaNetX MNXR103974

160. MAR01294, EC 2.3.1.16
   20-COOH-18-oxo-LTE4-CoA + CoA -> acetyl-CoA + omega-COOH-dinor-LTE4-CoA  (peroxisome)
   Genes: ACAA1 and MYO5B
   Evidence: PMID 12054595
   MetaNetX MNXR103977

161. MAR01295, EC 3.1.2.2
   18-COOH-LTE4 + CoA + H+ <-> H2O + omega-COOH-dinor-LTE4-CoA  (peroxisome)
   Genes: ACOT7 or ACOT2 or BAAT or ACOT4 or ACOT1 or ACOT6
   Evidence: PMID 11673457
   MetaNetX MNXR103976

162. MAR01296, EC 1.3.3.6
   O2 + omega-COOH-dinor-LTE4-CoA -> 18-COOH-(16E)-dinor-LTE5-CoA + H2O2  (peroxisome)
   Genes: ACAA1 or ACOX3 or ACOX1 or ACOX2
   Evidence: PMID 12054595
   MetaNetX MNXR103981

163. MAR01297, EC 1.3.1.34
   18-COOH-(15E)-dinor-LTE4-CoA + NADP+ <-> 18-COOH-(16E)-dinor-LTE5-CoA + H+ + NADPH  (peroxisome)
   Genes: DECR1 or DECR2
   Evidence: PMID 12054595
   MetaNetX MNXR103982

164. MAR01298, EC 5.3.3.8
   16e-18-oxo-18-CoA-dinor-LTE4 <-> 18-COOH-(15E)-dinor-LTE4-CoA  (peroxisome)
   Genes: HADHA and EHHADH and ECI1 and ECI2
   Evidence: PMID 12054595

165. MAR01299, EC 4.2.1.17
   16e-18-oxo-18-CoA-dinor-LTE4 + H2O -> 16(S)-hydroxy-18-oxo-18-CoA-LTE4  (peroxisome)
   Genes: HADHA and EHHADH and ECI1 and ECI2
   Evidence: PMID 12054595
   MetaNetX MNXR103983

166. MAR01300, EC 1.1.1.35, 1.1.1.211
   16(S)-hydroxy-18-oxo-18-CoA-LTE4 + NAD+ -> 16,18-oxo-18-CoA-dinor-LTE4 + H+ + NADH  (peroxisome)
   Genes: ACAA1 and EHHADH and HSD17B4
   Evidence: PMID 12054595, 12054595
   MetaNetX MNXR103975

167. MAR01301, EC 2.3.1.16
   16e-18-oxo-18-CoA-dinor-LTE4 + CoA + H2O -> acetyl-CoA + 5 H+ + omega-COOH-tetranor-LTE3-CoA  (peroxisome)
   Genes: ACAA1 and MYO5B

168. MAR01303, EC 1.3.3.6
   3 H+ + O2 + omega-COOH-tetranor-LTE3-CoA -> (13E)-tetranor-16-oxo-16-CoA-LTE4 + H2O2  (peroxisome)
   Genes: ACOX3 or ACOX1

169. MAR01304, EC 3.1.2.2
   (13E)-tetranor-16-oxo-16-CoA-LTE4 + H2O -> (13E)-tetranor-16-carboxy-LTE4 + CoA + H+  (peroxisome)
   Genes: ACOT7 or ACOT2 or BAAT or ACOT4 or ACOT1 or ACOT6
   Evidence: PMID 11673457
   MetaNetX MNXR103984